Biosynthesis of various siderophores - Bordetella pertussis 18323
KEGG pathway bper00975
Organism: Bordetella pertussis 18323 (Prokaryotes > Bacteria > Betaproteobacteria > Bordetella)
The steps and any description are KEGG's general ones. This genome's genes are matched to them by orthology.
Class: Metabolism > Biosynthesis of other secondary metabolites

Alcaligin biosynthesis, putrescine => alcaligin (module M01056, complete in this genome)
1) Putrescine => N-Hydroxyputrescine. Reaction R13286. No gene is listed for this step.
2) N-Hydroxyputrescine => N1-Hydroxy-N1-succinylputrescine. N-Hydroxyputrescine + Succinyl-CoA <=> N1-Hydroxy-N1-succinylputrescine + CoA (R13588). Catalysed by hydroxyputrescine acyltransferase: alcB (BN118_2543).
3) N1-Hydroxy-N1-succinylputrescine => 4-[[(3S)-4-Amino-3-hydroxybutyl]-hydroxyamino]-4-oxobutanoic acid. N1-Hydroxy-N1-succinylputrescine + Oxygen + NADH <=> 4-[[(3S)-4-Amino-3-hydroxybutyl]-hydroxyamino]-4-oxobutanoic acid + H2O + NAD+ (R13589, EC 1.14.13.-). Catalysed by hydroxy-succinyl-putrescine oxygenase: alcE (BN118_2546). Alternatively: N1-Hydroxy-N1-succinylputrescine + Oxygen + NADPH <=> 4-[[(3S)-4-Amino-3-hydroxybutyl]-hydroxyamino]-4-oxobutanoic acid + H2O + NADP+ (R13590, EC 1.14.13.-). Catalysed by hydroxy-succinyl-putrescine oxygenase: alcE.
4) 4-[[(3S)-4-Amino-3-hydroxybutyl]-hydroxyamino]-4-oxobutanoic acid => Pre-alcaligin. 2 4-[[(3S)-4-Amino-3-hydroxybutyl]-hydroxyamino]-4-oxobutanoic acid + ATP <=> Pre-alcaligin + Diphosphate + AMP (R13591). Catalysed by alcaligin synthetase: alcC (BN118_2544).
5) Pre-alcaligin => Alcaligin. Pre-alcaligin + ATP <=> Alcaligin + Diphosphate + AMP (R13592, EC 6.3.2.-). Catalysed by alcaligin synthetase: alcC.

Further reactions
- Cadaverine + FADH2 + Oxygen <=> N-Hydroxycadaverine + FAD + H2O (R13598, EC 1.14.13.-). Catalysed by putrescine/cadaverine/1,3-diaminopropane N-hydroxylase: alcA (BN118_2542).

Modules complete in this genome
- Alcaligin biosynthesis, putrescine => alcaligin (M01056)
